Microbacterium_sp__Leaf320_SEED_model (roschlec/phdproject): Lysine biosynthesis
Organism: Microbacterium sp. Leaf320
9 reactions and 10 genes.
The model file names no subsystems; reactions are grouped by the subsystem or pathway that their identifiers have in BiGG, VMH, KEGG or MetaCyc, so a group may be only a fragment of its pathway.

reaction | equation | compartment | EC | gene rule | PMID
rxn01972_c0: N6-Acetyl-LL-2,6-diaminoheptanedioate amidohydrolase | H2O + N-acetyl-LL-2,6-diaminopimelate ⇌ Acetate + LL-2,6-Diaminopimelate | cytosol_0 | 3.5.1.47 | fig|1736334.4.peg.1086 | -
rxn01974_c0: LL-2,6-Diaminoheptanedioate 2-epimerase | LL-2,6-Diaminopimelate ⇌ meso-2,6-Diaminopimelate | cytosol_0 | 5.1.1.7 | fig|1736334.4.peg.651 | -
rxn02011_c0: UDP N acetylmuramoyl L alanyl D glutamate L meso 2 6 diaminoheptanedioate gamma ligase ADP forming | ATP + meso-2,6-Diaminopimelate + UDP-N-acetylmuramoyl-L-alanyl-D-glutamate → ADP + Phosphate + H+ + UDP-N-acetylmuramoyl-L-alanyl-D-gamma-glutamyl-meso-2-6-diaminopimelate | cytosol_0 | 6.3.2.13 | fig|1736334.4.peg.561 | -
rxn03164_c0: UDP N acetylmuramoyl L alanyl D glutamyl meso 2 6 diaminoheptanedioate D alanyl D alanine ligaseADP forming | ATP + Ala-Ala + UDP-N-acetylmuramoyl-L-alanyl-D-gamma-glutamyl-meso-2-6-diaminopimelate → ADP + Phosphate + H+ + UDP-N-acetylmuramoyl-L-alanyl-D-glutamyl-6-carboxy-L-lysyl-D-alanyl- D-alanine | cytosol_0 | 6.3.2.10, 6.3.2.15 | fig|1736334.4.peg.3224 | -
rxn00313_c0: meso 2 6 diaminoheptanedioate carboxy lyase L lysine forming | H+ + meso-2,6-Diaminopimelate ⇌ CO2 + L-Lysine | cytosol_0 | 4.1.1.20 | fig|1736334.4.peg.529 or fig|1736334.4.peg.1171 | -
rxn01973_c0: N-Succinyl-LL-2,6-diaminoheptanedioate amidohydrolase | H2O + N-Succinyl-L-2,6-diaminopimelate ⇌ Succinate + LL-2,6-Diaminopimelate | cytosol_0 | 3.5.1.18 | fig|1736334.4.peg.833 or fig|1736334.4.peg.355 | -
rxn03012_c0: rxn03012 | L-2-Amino-6-oxopimelate → H2O + H+ + tetrahydrodipicolinate | cytosol_0 | 3.5.99.- | unknown gene | -
rxn03087_c0: N Succinyl L 2 6 diaminoheptanedioate 2 oxoglutarate amino transferase | 2-Oxoglutarate + N-Succinyl-L-2,6-diaminopimelate ⇌ L-Glutamate + N-Succinyl-L-2-amino-6-oxopimelate | cytosol_0 | 2.6.1.17 | fig|1736334.4.peg.349 | -
rxn03031_c0: Succinyl CoA 2 3 4 5 tetrahydropyridine 2 6 dicarboxylate N succinyltransferase | CoA + N-Succinyl-L-2-amino-6-oxopimelate → H2O + Succinyl-CoA + tetrahydrodipicolinate | cytosol_0 | 2.3.1.117 | fig|1736334.4.peg.354 or fig|1736334.4.peg.354 | -

Genes: fig|1736334.4.peg.651, fig|1736334.4.peg.1086, fig|1736334.4.peg.561, fig|1736334.4.peg.529, fig|1736334.4.peg.1171, fig|1736334.4.peg.349, fig|1736334.4.peg.3224, fig|1736334.4.peg.354, fig|1736334.4.peg.833, fig|1736334.4.peg.355